Gut microbiome atlas model msp_0176: Chloroalkane and chloroalkene degradation
Organism: Prevotella sp. P4-65 & P4-76 & P5-60 & P5-119 & P5-125 & CAG:592 (metagenomic species pangenome msp_0176)
5 reactions.
The model file names no subsystems; reactions are grouped by the subsystem or pathway that their identifiers have in BiGG, VMH, KEGG or MetaCyc, so a group may be only a fragment of its pathway.

- H2O + NAD + 2-Chloroethanal => NADH + 2 H+ + Chloroacetic acid in the cytosol. Chloroacetaldehyde:NAD+ oxidoreductase (EC 1.2.1.3), no gene assigned.
- NAD + trans-3-Chloro-2-propene-1-ol <=> NADH + H+ + 3-Chloroallyl aldehyde in the cytosol. trans-3-Chloro-2-propene-1-ol:NAD+ oxidoreductase (EC 1.1.1.1), no gene assigned.
- H2O + 3-Chloroallyl aldehyde => 3 H+ + trans-3-Chloroacrylic acid in the cytosol. rxn03552 (EC 1.2.1.3), no gene assigned.
- NAD + cis-3-Chloro-2-propene-1-ol <=> NADH + H+ + cis-3-Chloroallyl aldehyde in the cytosol. cis-3-Chloro-2-propene-1-ol:NAD+ oxidoreductase (EC 1.1.1.1), no gene assigned.
- H2O + cis-3-Chloroallyl aldehyde => 3 H+ + cis-3-Chloroacrylic acid in the cytosol. rxn06890 (EC 1.2.1.3), no gene assigned.